One subsystem of Skeletal Muscle ['T1(81446)'] (ACabbia/tissueModels-distance), a genome-scale metabolic model of an organism or community that the file does not name: 4 reactions and 1 gene.
The model file names no subsystems; reactions are grouped by the subsystem or pathway that their identifiers have in BiGG, VMH, KEGG or MetaCyc, so a group may be only a fragment of its pathway.

1. RE2677
   N-acylsphingosine + UDP-D-galactose(2-) -> N-acyl-beta-D-galactosylsphingosine + H+ + UDP(3-)  (cytoplasm)

2. RE2666
   N-acyl-beta-D-galactosylsphingosine + UDP-D-galactose(2-) -> Digalactosylceramide + H+ + UDP(3-)  (cytoplasm)

3. RE2680
   D-glucosyl-N-acylsphingosine + UDP-D-galactose(2-) -> beta-D-galactosyl-(1->4)-beta-D-glucosyl-(1<->1)-N-acylsphingosine + H+ + UDP(3-)  (cytoplasm)

4. RE2717
   psychosine(1+) + H2O <-> D-galactose + sphingosine(1+)  (lysosome)
   Genes: HGNC:4115

Subsystem: Glycosphingolipid metabolism